One subsystem of RA4 (SystemsBioinformatics/pub-data), a genome-scale metabolic model of Pseudomonas putida KT2440: 3 reactions and 5 genes.

- ATP + CoA + Itaconate <-> ADP + Orthophosphate + Itaconyl-CoA in the system. Itaconate:CoA ligase (ADP-forming) (EC 6.2.1.5), encoded by PP_4185 or PP_4186.
- Succinyl-CoA + Itaconate <-> Succinate + Itaconyl-CoA in the system. succinyl-CoA:itaconate CoA-transferase (EC 2.8.3.-), encoded by PP_0159 or PP_3393 or PP_3001.
- Succinyl-CoA + (S)-2-Methylmalate <-> Succinate + (3S)-Citramalyl-CoA in the system. succinyl-CoA:(S)-citramalate CoA-transferase (EC 2.8.3.22), encoded by PP_0159 or PP_3393 or PP_3001.

Genes: PP_4185, PP_4186, PP_0159, PP_3393, PP_3001

Subsystem: C5-Branched dibasic acid metabolism